A KEGG organism pathway
Organism: Pseudarthrobacter sp. NIBRBAC000502771 (Prokaryotes > Bacteria > Actinomycetota > Pseudarthrobacter)
Projected from a reference pathway through KEGG orthologs, so not all of it need apply to this organism.

## Reaction sequence 1
1) Pyruvate => (S)-2-Acetolactate. (S)-2-Acetolactate + CO2 <=> 2 Pyruvate (R00226, EC 2.2.1.6). Catalysed by acetolactate synthase I/II/III large subunit: NIBR502771_00445, NIBR502771_01600, NIBR502771_12950, NIBR502771_20435; acetolactate synthase I/III small subunit: ilvN (NIBR502771_12955).
2) (S)-2-Acetolactate <=> 3-Hydroxy-3-methyl-2-oxobutanoic acid (R05071, EC 1.1.1.86). Catalysed by ketol-acid reductoisomerase: ilvC (NIBR502771_12960).
3) 3-Hydroxy-3-methyl-2-oxobutanoic acid => (R)-2,3-Dihydroxy-3-methylbutanoate. (R)-2,3-Dihydroxy-3-methylbutanoate + NADP+ <=> 3-Hydroxy-3-methyl-2-oxobutanoic acid + NADPH + H+ (R04440, EC 1.1.1.86). Catalysed by ketol-acid reductoisomerase: ilvC.
- Alternative to steps 2-3: (S)-2-Acetolactate => (R)-2,3-Dihydroxy-3-methylbutanoate. (R)-2,3-Dihydroxy-3-methylbutanoate + NADP+ <=> (S)-2-Acetolactate + NADPH + H+ (R04439, EC 1.1.1.86). Catalysed by ketol-acid reductoisomerase: ilvC.
4) (R)-2,3-Dihydroxy-3-methylbutanoate => 3-Methyl-2-oxobutanoic acid. (R)-2,3-Dihydroxy-3-methylbutanoate <=> 3-Methyl-2-oxobutanoic acid + H2O (R04441, EC 4.2.1.9). Catalysed by dihydroxy-acid dehydratase: ilvD (NIBR502771_08000), ilvD (NIBR502771_12945).
5) 3-Methyl-2-oxobutanoic acid <=> L-Valine. L-Valine + 2-Oxoglutarate <=> 3-Methyl-2-oxobutanoic acid + L-Glutamate (R01214, EC 2.6.1.42). Catalysed by branched-chain amino acid aminotransferase: NIBR502771_13010.
6) New starting compound: 2-Oxobutanoate => (S)-2-Aceto-2-hydroxybutanoate. Pyruvate + 2-Oxobutanoate <=> (S)-2-Aceto-2-hydroxybutanoate + CO2 (R08648, EC 2.2.1.6). Catalysed by acetolactate synthase I/II/III large subunit: NIBR502771_00445, NIBR502771_01600, NIBR502771_12950, NIBR502771_20435; acetolactate synthase I/III small subunit: ilvN.
7) (S)-2-Aceto-2-hydroxybutanoate <=> (R)-3-Hydroxy-3-methyl-2-oxopentanoate (R05069, EC 1.1.1.86). Catalysed by ketol-acid reductoisomerase: ilvC.
8) (R)-3-Hydroxy-3-methyl-2-oxopentanoate => (R)-2,3-Dihydroxy-3-methylpentanoate. (R)-2,3-Dihydroxy-3-methylpentanoate + NADP+ <=> (R)-3-Hydroxy-3-methyl-2-oxopentanoate + NADPH + H+ (R05068, EC 1.1.1.86). Catalysed by ketol-acid reductoisomerase: ilvC.
9) (R)-2,3-Dihydroxy-3-methylpentanoate => (S)-3-Methyl-2-oxopentanoic acid. (R)-2,3-Dihydroxy-3-methylpentanoate <=> (S)-3-Methyl-2-oxopentanoic acid + H2O (R05070, EC 4.2.1.9). Catalysed by dihydroxy-acid dehydratase: ilvD.
10) (S)-3-Methyl-2-oxopentanoic acid <=> L-Isoleucine. L-Isoleucine + 2-Oxoglutarate <=> (S)-3-Methyl-2-oxopentanoic acid + L-Glutamate (R02199, EC 2.6.1.42). Catalysed by branched-chain amino acid aminotransferase: NIBR502771_13010.

## Reaction sequence 2
1) L-Glutamate => N-Acetyl-L-glutamate. Acetyl-CoA + L-Glutamate <=> CoA + N-Acetyl-L-glutamate (R00259, EC 2.3.1.1). Catalysed by amino-acid N-acetyltransferase: NIBR502771_03860; glutamate N-acetyltransferase / amino-acid N-acetyltransferase: argJ (NIBR502771_18195); N-acetylglutamate synthase: NIBR502771_14350.
2) N-Acetyl-L-glutamate => N-Acetyl-L-glutamate 5-phosphate. ATP + N-Acetyl-L-glutamate <=> ADP + N-Acetyl-L-glutamate 5-phosphate (R02649, EC 2.7.2.8). Catalysed by acetylglutamate kinase: argB (NIBR502771_18190).
3) N-Acetyl-L-glutamate 5-phosphate => N-Acetyl-L-glutamate 5-semialdehyde. N-Acetyl-L-glutamate 5-semialdehyde + Orthophosphate + NADP+ <=> N-Acetyl-L-glutamate 5-phosphate + NADPH + H+ (R03443, EC 1.2.1.38). Catalysed by N-acetyl-gamma-glutamyl-phosphate reductase: NIBR502771_18200.
4) N-Acetyl-L-glutamate 5-semialdehyde => N-Acetylornithine. N-Acetylornithine + 2-Oxoglutarate <=> N-Acetyl-L-glutamate 5-semialdehyde + L-Glutamate (R02283, EC 2.6.1.11). Catalysed by acetylornithine/N-succinyldiaminopimelate aminotransferase: NIBR502771_18185.
5) N-Acetylornithine => L-Ornithine. N-Acetylornithine + L-Glutamate <=> L-Ornithine + N-Acetyl-L-glutamate (R02282, EC 2.3.1.35). Catalysed by glutamate N-acetyltransferase / amino-acid N-acetyltransferase: argJ.

## Reaction sequence 3
1) 3-Methyl-2-oxobutanoic acid + Acetyl-CoA => alpha-Isopropylmalate. alpha-Isopropylmalate + CoA <=> Acetyl-CoA + 3-Methyl-2-oxobutanoic acid + H2O (R01213, EC 2.3.3.13). Catalysed by 2-isopropylmalate synthase: leuA (NIBR502771_14650).
2) alpha-Isopropylmalate => (2R,3S)-3-Isopropylmalate. alpha-Isopropylmalate <=> 2-Isopropylmaleate + H2O (R03968, EC 4.2.1.33). Catalysed by 3-isopropylmalate/(R)-2-methylmalate dehydratase large subunit: leuC (NIBR502771_13075); 3-isopropylmalate/(R)-2-methylmalate dehydratase small subunit: leuD (NIBR502771_13080). Then: (2R,3S)-3-Isopropylmalate <=> 2-Isopropylmaleate + H2O (R04001, EC 4.2.1.33). Catalysed by 3-isopropylmalate/(R)-2-methylmalate dehydratase large subunit: leuC; 3-isopropylmalate/(R)-2-methylmalate dehydratase small subunit: leuD.
3) (2R,3S)-3-Isopropylmalate => 4-Methyl-2-oxopentanoate. (2R,3S)-3-Isopropylmalate + NAD+ <=> (2S)-2-Isopropyl-3-oxosuccinate + NADH + H+ (R04426, EC 1.1.1.85). Catalysed by 3-isopropylmalate dehydrogenase: NIBR502771_13005. Then: 4-Methyl-2-oxopentanoate + CO2 <=> (2S)-2-Isopropyl-3-oxosuccinate (R01652). Non-enzymatic.

## Reaction sequence 4 (genes listed for only part of it)
1) Oxaloacetate + Acetyl-CoA => Citrate. Citrate + CoA <=> Acetyl-CoA + H2O + Oxaloacetate (R00351, EC 2.3.3.1, 2.3.3.5). Catalysed by citrate synthase: NIBR502771_11590; 2-methylcitrate synthase: NIBR502771_18060.
2) Citrate => Isocitrate. Citrate <=> cis-Aconitate + H2O (R01325, EC 4.2.1.3). Catalysed by aconitate hydratase A / 2-methylisocitrate dehydratase: NIBR502771_17305. Then: Isocitrate <=> cis-Aconitate + H2O (R01900, EC 4.2.1.3). Catalysed by aconitate hydratase A / 2-methylisocitrate dehydratase: NIBR502771_17305. Alternatively: Citrate <=> Isocitrate (R01324, EC 4.2.1.3). Catalysed by aconitate hydratase A / 2-methylisocitrate dehydratase: NIBR502771_17305.
3) Isocitrate => 2-Oxoglutarate. Reaction R01899 then R00268 or R00267 or R00709. No gene is listed for this step.

## Reaction sequence 5 (genes listed for only part of it)
1) Pyruvate => (R)-2-Methylmalate. Reaction R07399. No gene is listed for this step.
2) (R)-2-Methylmalate => 2-Methylmaleate. (R)-2-Methylmalate <=> 2-Methylmaleate + H2O (R03896, EC 4.2.1.35). Catalysed by 3-isopropylmalate/(R)-2-methylmalate dehydratase large subunit: leuC; 3-isopropylmalate/(R)-2-methylmalate dehydratase small subunit: leuD.
3) 2-Methylmaleate => D-erythro-3-Methylmalate. 2-Methylmaleate + H2O <=> D-erythro-3-Methylmalate (R03898, EC 4.2.1.35). Catalysed by 3-isopropylmalate/(R)-2-methylmalate dehydratase large subunit: leuC; 3-isopropylmalate/(R)-2-methylmalate dehydratase small subunit: leuD.
4) D-erythro-3-Methylmalate => 2-Oxobutanoate. 2-Oxobutanoate + CO2 + NADH + H+ <=> D-erythro-3-Methylmalate + NAD+ (R00994, EC 1.1.1.85). Catalysed by 3-isopropylmalate dehydrogenase: NIBR502771_13005.

## Further reactions
- L-Aspartate => 4-Phospho-L-aspartate. ATP + L-Aspartate <=> ADP + 4-Phospho-L-aspartate (R00480, EC 2.7.2.4). Catalysed by aspartate kinase: NIBR502771_01940.
- 4-Phospho-L-aspartate => L-Aspartate 4-semialdehyde. L-Aspartate 4-semialdehyde + Orthophosphate + NADP+ <=> 4-Phospho-L-aspartate + NADPH + H+ (R02291, EC 1.2.1.11). Catalysed by aspartate-semialdehyde dehydrogenase: asd (NIBR502771_10620).
- 2-Oxoglutarate <=> L-Glutamate. L-Alanine + 2-Oxoglutarate <=> Pyruvate + L-Glutamate (R00258, EC 2.6.1.2). Catalysed by alanine-synthesizing transaminase: NIBR502771_05745, NIBR502771_11490.
- Links 2-Oxoglutarate + L-Phenylalanine and L-Glutamate + Phenylpyruvate. L-Phenylalanine + 2-Oxoglutarate <=> Phenylpyruvate + L-Glutamate (R00694, EC 2.6.1.1). Catalysed by aspartate aminotransferase: NIBR502771_03330, NIBR502771_10740, NIBR502771_18535.
- Links 2-Oxoglutarate + L-Tyrosine and L-Glutamate + 3-(4-Hydroxyphenyl)pyruvate. L-Tyrosine + 2-Oxoglutarate <=> 3-(4-Hydroxyphenyl)pyruvate + L-Glutamate (R00734, EC 2.6.1.1). Catalysed by aspartate aminotransferase: NIBR502771_03330, NIBR502771_10740, NIBR502771_18535.
- 2-Oxoglutarate => Succinyl-CoA. 2-Oxoglutarate + CoA + NAD+ <=> Succinyl-CoA + CO2 + NADH + H+ (R08549, EC 1.2.1.105). Catalysed by dihydrolipoyl dehydrogenase: lpdA (NIBR502771_17500); multifunctional 2-oxoglutarate metabolism enzyme: NIBR502771_12440.
- 2-Oxoadipate => Glutaryl-CoA. 2-Oxoadipate + CoA + NAD+ <=> Glutaryl-CoA + CO2 + NADH + H+ (R01933, EC 1.2.1.-). Catalysed by dihydrolipoyl dehydrogenase: lpdA.
- 2-Oxoadipate <=> L-2-Aminoadipate. L-2-Aminoadipate + 2-Oxoglutarate <=> 2-Oxoadipate + L-Glutamate (R01939, EC 2.6.1.39). Catalysed by 2-aminoadipate transaminase: NIBR502771_05995.
- Pyruvate => Acetyl-CoA. Pyruvate + CoA + NAD+ <=> Acetyl-CoA + CO2 + NADH + H+ (R00209, EC 1.2.1.104). Catalysed by pyruvate dehydrogenase E1 component subunit alpha: pdhA (NIBR502771_09270); pyruvate dehydrogenase E1 component subunit beta: NIBR502771_09275; pyruvate dehydrogenase E1 component: aceE (NIBR502771_08365), aceE (NIBR502771_13335); dihydrolipoyl dehydrogenase: lpdA; pyruvate dehydrogenase E2 component (dihydrolipoyllysine-residue acetyltransferase): sucB (NIBR502771_17505).
- 3-Methyl-2-oxobutanoic acid => 2-Methylpropanoyl-CoA. 3-Methyl-2-oxobutanoic acid + CoA + NAD+ <=> 2-Methylpropanoyl-CoA + CO2 + NADH + H+ (R01210, EC 1.2.1.25). Catalysed by 2-oxoisovalerate dehydrogenase E1 component subunit alpha: pdhA (NIBR502771_05965), pdhA (NIBR502771_09850), pdhA (NIBR502771_18705); 2-oxoisovalerate dehydrogenase E1 component subunit beta: NIBR502771_05970, NIBR502771_09855, NIBR502771_18700; dihydrolipoyl dehydrogenase: lpdA; 2-oxoisovalerate dehydrogenase E2 component (dihydrolipoyl transacylase): NIBR502771_05975, NIBR502771_09860, NIBR502771_18695.
- 2-Oxobutanoate <=> (S)-2-Aminobutanoate. (S)-2-Aminobutanoate + 2-Oxoglutarate <=> 2-Oxobutanoate + L-Glutamate (R10991, EC 2.6.1.42). Catalysed by branched-chain amino acid aminotransferase: NIBR502771_13010.
- (S)-3-Methyl-2-oxopentanoic acid => (S)-2-Methylbutanoyl-CoA. (S)-3-Methyl-2-oxopentanoic acid + CoA + NAD+ <=> (S)-2-Methylbutanoyl-CoA + CO2 + NADH + H+ (R03171, EC 1.2.1.25). Catalysed by 2-oxoisovalerate dehydrogenase E1 component subunit alpha: pdhA; 2-oxoisovalerate dehydrogenase E1 component subunit beta: NIBR502771_05970, NIBR502771_09855, NIBR502771_18700; dihydrolipoyl dehydrogenase: lpdA; 2-oxoisovalerate dehydrogenase E2 component (dihydrolipoyl transacylase): NIBR502771_05975, NIBR502771_09860, NIBR502771_18695.
- Oxaloacetate <=> L-Aspartate. L-Aspartate + 2-Oxoglutarate <=> Oxaloacetate + L-Glutamate (R00355, EC 2.6.1.1). Catalysed by aspartate aminotransferase: NIBR502771_03330, NIBR502771_10740, NIBR502771_18535.
- alpha-Isopropylmalate => (2R,3S)-3-Isopropylmalate. (2R,3S)-3-Isopropylmalate <=> alpha-Isopropylmalate (R10170, EC 4.2.1.33). Catalysed by 3-isopropylmalate/(R)-2-methylmalate dehydratase large subunit: leuC; 3-isopropylmalate/(R)-2-methylmalate dehydratase small subunit: leuD.
- (2R,3S)-3-Isopropylmalate => 4-Methyl-2-oxopentanoate. (2R,3S)-3-Isopropylmalate + NAD+ <=> 4-Methyl-2-oxopentanoate + CO2 + NADH + H+ (R10052, EC 1.1.1.85). Catalysed by 3-isopropylmalate dehydrogenase: NIBR502771_13005.
- 4-Methyl-2-oxopentanoate <=> L-Leucine. L-Leucine + 2-Oxoglutarate <=> 4-Methyl-2-oxopentanoate + L-Glutamate (R01090, EC 2.6.1.42). Catalysed by branched-chain amino acid aminotransferase: NIBR502771_13010.
- 4-Methyl-2-oxopentanoate => 3-Methylbutanoyl-CoA. 4-Methyl-2-oxopentanoate + CoA + NAD+ <=> 3-Methylbutanoyl-CoA + CO2 + NADH + H+ (R01651, EC 1.2.1.25). Catalysed by 2-oxoisovalerate dehydrogenase E1 component subunit alpha: pdhA; 2-oxoisovalerate dehydrogenase E1 component subunit beta: NIBR502771_05970, NIBR502771_09855, NIBR502771_18700; dihydrolipoyl dehydrogenase: lpdA; 2-oxoisovalerate dehydrogenase E2 component (dihydrolipoyl transacylase): NIBR502771_05975, NIBR502771_09860, NIBR502771_18695.
- L-Alanine <=> Pyruvate. L-Alanine + Glyoxylate <=> Pyruvate + Glycine (R00369, EC 2.6.1.-). Catalysed by 2-aminoadipate transaminase: NIBR502771_05995.
- 2-(2'-Methylthio)ethylmalic acid <=> 3-(2'-Methylthio)ethylmalic acid (R08620, EC 4.2.1.170). Catalysed by 3-isopropylmalate/(R)-2-methylmalate dehydratase large subunit: leuC.
- Links 2-Oxo-5-methylthiopentanoic acid and Homomethionine. 2-Oxo-5-methylthiopentanoic acid + L-Amino acid <=> Homomethionine + 2-Oxo acid (R08622, EC 2.6.1.-). Catalysed by branched-chain amino acid aminotransferase: NIBR502771_13010.
- 2-(3'-Methylthio)propylmalic acid <=> 3-(3'-Methylthio)propylmalic acid (R08624, EC 4.2.1.170). Catalysed by 3-isopropylmalate/(R)-2-methylmalate dehydratase large subunit: leuC.
- Links 2-Oxo-6-methylthiohexanoic acid and Dihomomethionine. 2-Oxo-6-methylthiohexanoic acid + L-Amino acid <=> Dihomomethionine + 2-Oxo acid (R08626, EC 2.6.1.-). Catalysed by branched-chain amino acid aminotransferase: NIBR502771_13010.
- 2-(4'-Methylthio)butylmalic acid <=> 3-(4'-Methylthio)butylmalic acid (R08628, EC 4.2.1.170). Catalysed by 3-isopropylmalate/(R)-2-methylmalate dehydratase large subunit: leuC.
- 2-(5'-Methylthio)pentylmalic acid <=> 3-(5'-Methylthio)pentylmalic acid (R08634, EC 4.2.1.170). Catalysed by 3-isopropylmalate/(R)-2-methylmalate dehydratase large subunit: leuC.
- 2-(6'-Methylthio)hexylmalic acid <=> 3-(6'-Methylthio)hexylmalic acid (R08641, EC 4.2.1.170). Catalysed by 3-isopropylmalate/(R)-2-methylmalate dehydratase large subunit: leuC.
- 2-(7'-Methylthio)heptylmalic acid <=> 3-(7'-Methylthio)heptylmalic acid (R08645, EC 4.2.1.170). Catalysed by 3-isopropylmalate/(R)-2-methylmalate dehydratase large subunit: leuC.

The pathway described above: 2-Oxocarboxylic acid metabolism - Pseudarthrobacter sp. NIBRBAC000502771
KEGG pathway psni01210
Class: Pathway map

2-Oxocarboxylic acids, also called 2-oxo acids and alpha-keto acids, are the most elementary set of metabolites that includes pyruvate (2-oxopropanoate), 2-oxobutanoate, oxaloacetate (2-oxosuccinate) and 2-oxoglutarate. This diagram illustrates the architecture of chain extension and modification reaction modules for 2-oxocarboxylic acids. The chain extension module RM001 is a tricarboxylic pathway where acetyl-CoA derived carbon is used to extend the chain length by one. The chain modification modules RM002 (including RM032) and RM033, together with a reductive amination step (RC00006 or RC00036), generate basic and branched-chain amino acids, respectively. The modification module RM030 is used in the biosynthesis of glucosinolates, a class of plant secondary metabolites, for conversion to oxime followed by addition of thio-glucose moiety. Furthermore, the chain extension from 2-oxoadipate to 2-oxosuberate is followed by coenzyme B biosynthesis in methonogenic archaea.

## Modules complete in this genome
- Valine/isoleucine biosynthesis, pyruvate => valine / 2-oxobutanoate => isoleucine (M00019)
- Ornithine biosynthesis, glutamate => ornithine (M00028)
- Citrate cycle, second carbon oxidation, 2-oxoglutarate => oxaloacetate (M00011)
- Leucine biosynthesis, 2-oxoisovalerate => 2-oxoisocaproate (M00432)
- Pyruvate oxidation, pyruvate => acetyl-CoA (M00307)
